Glycolysis / Gluconeogenesis in Sanguibacteroides justesenii
Subsystem of 1547597.7 (emmamglass/ProbioticsAndWomensHealth), a genome-scale metabolic model of Sanguibacteroides justesenii. It holds 24 reactions and 34 genes.
The model file names no subsystems; reactions are grouped by the subsystem or pathway that their identifiers have in BiGG, VMH, KEGG or MetaCyc, so a group may be only a fragment of its pathway.
Identifiers like buy:D8S85_16945 are KEGG genes, often of other species, which seem to stand in for this genome's matching genes.

1. 2-Phospho-D-glycerate 2,3-phosphomutase (rxn35234_c), EC 5.4.2.1, 5.4.2.11, 5.4.2.12
   3-Phosphoglycerate <-> 2-Phospho-D-glycerate  (cytosol)
   Genes: buy:D8S85_16945 or buy:D8S85_20985 or buy:D8S85_10815

2. 14-3-2-protein (rxn37953_c), EC 4.2.1.11
   2-Phospho-D-glycerate <-> H2O + Phosphoenolpyruvate  (cytosol)
   Genes: buy:D8S85_15000

3. ATP:pyruvate 2-O-phosphotransferase (rxn35242_c), EC 2.7.1.40
   ADP + Phosphoenolpyruvate + H+ <-> ATP + Pyruvate  (cytosol)
   Genes: buy:D8S85_07355

4. pyruvate synthase (rxn35453_c), EC 1.2.7.-, 1.2.7.1
   CoA + Pyruvate + 2 Oxidizedferredoxin <-> CO2 + Acetyl-CoA + H+ + 2 Reducedferredoxin  (cytosol)
   Genes: buy:D8S85_09180 or buy:D8S85_09185 or buy:D8S85_09715 or swo:Swol_1400 or buy:D8S85_08290 or buy:D8S85_09710

5. DIHYDLIPACETRANS-RXN (rxn38077_c), EC 2.3.1.12
   Dihydrolipoamide + Acetyl-CoA <-> S-Acetyldihydrolipoamide + CoA  (cytosol)
   Genes: vmo:VMUT_1161

6. Acetate--Coa Ligase (Adp-Forming) (rxn31758_c), EC 6.2.1.13
   ATP + CoA + Acetate <-> ADP + Phosphate + Acetyl-CoA  (cytosol)
   Genes: tlt:OCC_11562

7. pyruvate dehydrogenase E1 component alpha subunit (rxn31361_c), EC 1.2.4.1, 2.2.1.6, 4.1.1.1
   Pyruvate + TPP + H+ -> CO2 + 2-Hydroxyethyl-ThPP  (cytosol)
   Genes: cle:Clole_1708

8. ATP:oxaloacetate carboxy-lyase (transphosphorylating) (rxn35519_c), EC 4.1.1.49
   ATP + Oxaloacetate <-> ADP + CO2 + Phosphoenolpyruvate  (cytosol)
   Genes: buy:D8S85_17190

9. 3-PGK (rxn38257_c), EC 2.7.2.3
   ATP + 3-Phosphoglycerate <-> 1,3-Bisphospho-D-glycerate + ADP  (cytosol)
   Genes: buy:D8S85_11115

10. 3-phosphoglyceraldehyde dehydrogenase (rxn38113_c), EC 1.2.1.12, 1.2.1.59
   NAD + Phosphate + Glyceraldehyde3-phosphate <-> NADH + H+ + 1,3-Bisphospho-D-glycerate  (cytosol)
   Genes: buy:D8S85_07000

11. Phosphoglucomutase (rxn33867_c), EC 5.4.2.2, 5.4.2.5
   Glucose-1-phosphate <-> D-glucose-6-phosphate  (cytosol)
   Genes: salx:SALLE_v1c03860 or buy:D8S85_09840

12. Glucose-6-Phosphate Isomerase (rxn34220_c), EC 5.1.3.15, 5.3.1.9
   D-glucose-6-phosphate <-> beta-D-Glucose 6-phosphate  (cytosol)
   Genes: buy:D8S85_01380

13. Glucose-6-Phosphate Isomerase (rxn33486_c), EC 5.3.1.9
   beta-D-Glucose 6-phosphate <-> D-fructose-6-phosphate  (cytosol)
   Genes: buy:D8S85_01380

14. Glucokinase (rxn33404_c), EC 2.7.1.1, 2.7.1.2
   beta-D-Glucose + ATP <-> ADP + H+ + beta-D-Glucose 6-phosphate  (cytosol)
   Genes: buy:D8S85_08655 or myl:C3E77_01360

15. Aldehyde Dehydrogenase, Putative (Aldh) (rxn31362_c), EC 1.2.1.3, 1.2.1.5
   H2O + NAD + Acetaldehyde <-> NADH + Acetate + 2 H+  (cytosol)
   Genes: buy:D8S85_09550

16. Aldose 1-epimerase (rxn34185_c), EC 5.1.3.3
   D-Glucose <-> beta-D-Glucose  (cytosol)
   Genes: buy:D8S85_09255

17. Enzyme N6-(Dihydrolipoyl)Lysine:Nad+ Oxidoreductase; Dihydrolipoyl Dehydrogenase (rxn31329_c), EC 1.8.1.4
   Dihydrolipoamide-E + NAD <-> Enzyme N6-(lipoyl)lysine + NADH + H+  (cytosol)
   Genes: buy:D8S85_18150

18. Alpha-D-Glucose-1-Phosphate Phosphohydrolase (rxn15095_c), EC 3.1.3.10
   H2O + Glucose-1-phosphate -> Phosphate + ALPHA-D-GLUCOSE  (cytosol)
   Genes: bzg:C4H11_06625

19. ATP:alpha-D-glucose 6-phosphotransferase (rxn38359_c), EC 2.7.1.1, 2.7.1.2
   ALPHA-D-GLUCOSE + ATP <-> ADP + H+ + 6-O-phosphonato-alpha-D-glucopyranose  (cytosol)
   Genes: buy:D8S85_08655 or myl:C3E77_01360

20. RXN-6182 (rxn38399_c), EC 5.3.1.9
   6-O-phosphonato-alpha-D-glucopyranose <-> 6-O-phosphonato-beta-D-fructofuranose  (cytosol)
   Genes: buy:D8S85_01380

21. 6-phosphofructokinase (rxn38004_c), EC 2.7.1.11
   ATP + 6-O-phosphonato-beta-D-fructofuranose <-> ADP + H+ + 1,6-di-O-phosphonato-beta-D-fructofuranose  (cytosol)
   Genes: buy:D8S85_20900 or buy:D8S85_18485

22. 1,6-Diphosphofructose aldolase (rxn38097_c), EC 4.1.2.13
   1,6-di-O-phosphonato-beta-D-fructofuranose <-> Glycerone-phosphate + Glyceraldehyde3-phosphate  (cytosol)
   Genes: buy:D8S85_10740 or msd:MYSTI_03261 or buy:D8S85_19890

23. Triosephosphate Isomerase (rxn33035_c), EC 5.3.1.1
   Glyceraldehyde3-phosphate <-> Glycerone-phosphate  (cytosol)
   Genes: buy:D8S85_00955 or peo:AS203_08950

24. D-fructose 1,6-diphosphatase (rxn30665_c), EC 3.1.3.11
   H2O + 1,6-di-O-phosphonato-beta-D-fructofuranose <-> Phosphate + 6-O-phosphonato-beta-D-fructofuranose  (cytosol)
   Genes: buy:D8S85_14550